Pathway: Biosynthesis of cofactors - Sodalis glossinidius
KEGG pathway sgl01240
Organism: Sodalis glossinidius (Prokaryotes > Bacteria > Enterobacteria > Sodalis)
Projected from a reference pathway through KEGG orthologs, so not all of it need apply to this organism.
Class: Pathway map

## Heme biosynthesis, plants and bacteria, glutamate => heme (module M00121, complete in this genome)
(1) L-Glutamate => L-Glutamyl-tRNA(Glu). tRNA(Glu) + L-Glutamate + ATP <=> L-Glutamyl-tRNA(Glu) + Diphosphate + AMP (R05578, EC 6.1.1.17). Catalysed by glutamyl-tRNA synthetase: SG1676.
(2) L-Glutamyl-tRNA(Glu) => (S)-4-Amino-5-oxopentanoate. L-Glutamyl-tRNA(Glu) + NADPH + H+ <=> (S)-4-Amino-5-oxopentanoate + tRNA(Glu) + NADP+ (R04109, EC 1.2.1.70). Catalysed by glutamyl-tRNA reductase: SG1877.
(3) (S)-4-Amino-5-oxopentanoate => 5-Aminolevulinate. 5-Aminolevulinate <=> (S)-4-Amino-5-oxopentanoate (R02272, EC 5.4.3.8). Catalysed by glutamate-1-semialdehyde 2,1-aminomutase: SG0500.
(4) 5-Aminolevulinate => Porphobilinogen. 2 5-Aminolevulinate <=> Porphobilinogen + 2 H2O (R00036, EC 4.2.1.24). Catalysed by porphobilinogen synthase: SG1529.
(5) Porphobilinogen => Hydroxymethylbilane. 4 Porphobilinogen + H2O <=> Hydroxymethylbilane + 4 Ammonia (R00084, EC 2.5.1.61). Catalysed by hydroxymethylbilane synthase: SG2366.
(6) Hydroxymethylbilane => Uroporphyrinogen III. Hydroxymethylbilane <=> Uroporphyrinogen III + H2O (R03165, EC 4.2.1.75). Catalysed by uroporphyrinogen-III synthase: SG2367.
(7) Uroporphyrinogen III => Coproporphyrinogen III. Uroporphyrinogen III <=> Coproporphyrinogen III + 4 CO2 (R03197, EC 4.1.1.37). Catalysed by uroporphyrinogen decarboxylase: SG0138.
(8) Coproporphyrinogen III => Protoporphyrinogen IX. Coproporphyrinogen III + Oxygen <=> Protoporphyrinogen IX + 2 CO2 + 2 H2O (R03220, EC 1.3.3.3). Catalysed by coproporphyrinogen III oxidase: SG1712.
(9) Protoporphyrinogen IX => Protoporphyrin. Protoporphyrinogen IX + 3 Quinone <=> Protoporphyrin + 3 Hydroquinone (R09489, EC 1.3.5.3). Catalysed by menaquinone-dependent protoporphyrinogen oxidase: SG0121.
(10) Protoporphyrin => Heme. Protoporphyrin + Fe2+ <=> Heme + 2 H+ (R00310, EC 4.98.1.1). Catalysed by protoporphyrin/coproporphyrin ferrochelatase: SG0694.

## Pimeloyl-ACP biosynthesis, BioC-BioH pathway, malonyl-ACP => pimeloyl-ACP (module M00572, complete in this genome)
(1) Malonyl-[acyl-carrier protein] => Malonyl-[acp] methyl ester. S-Adenosyl-L-methionine + Malonyl-[acyl-carrier protein] <=> S-Adenosyl-L-homocysteine + Malonyl-[acp] methyl ester (R09543, EC 2.1.1.197). Catalysed by malonyl-CoA O-methyltransferase: SG0905.
(2) Malonyl-[acp] methyl ester => 3-Ketoglutaryl-[acp] methyl ester. Malonyl-[acp] methyl ester + Malonyl-[acyl-carrier protein] <=> 3-Ketoglutaryl-[acp] methyl ester + CO2 + Acyl-carrier protein (R10115, EC 2.3.1.179, 2.3.1.41). Catalysed by 3-oxoacyl-[acyl-carrier-protein] synthase I: SG1623; 3-oxoacyl-[acyl-carrier-protein] synthase II: SG1062.
(3) 3-Ketoglutaryl-[acp] methyl ester => 3-Hydroxyglutaryl-[acp] methyl ester. 3-Ketoglutaryl-[acp] methyl ester + NADPH + H+ <=> 3-Hydroxyglutaryl-[acp] methyl ester + NADP+ (R10116, EC 1.1.1.100). Catalysed by 3-oxoacyl-[acyl-carrier protein] reductase: SG1060.
(4) 3-Hydroxyglutaryl-[acp] methyl ester => Enoylglutaryl-[acp] methyl ester. 3-Hydroxyglutaryl-[acp] methyl ester <=> Enoylglutaryl-[acp] methyl ester + H2O (R10117, EC 4.2.1.59). Catalysed by 3-hydroxyacyl-[acyl-carrier-protein] dehydratase: SG1932.
(5) Enoylglutaryl-[acp] methyl ester => Glutaryl-[acp] methyl ester. Enoylglutaryl-[acp] methyl ester + NADPH + H+ <=> Glutaryl-[acp] methyl ester + NADP+ (R10118, EC 1.3.1.10). Catalysed by enoyl-[acyl-carrier protein] reductase I: SG1513.
(6) Glutaryl-[acp] methyl ester => 3-Ketopimeloyl-[acp] methyl ester. Glutaryl-[acp] methyl ester + Malonyl-[acyl-carrier protein] <=> 3-Ketopimeloyl-[acp] methyl ester + CO2 + Acyl-carrier protein (R10119, EC 2.3.1.179, 2.3.1.41). Catalysed by 3-oxoacyl-[acyl-carrier-protein] synthase I: SG1623; 3-oxoacyl-[acyl-carrier-protein] synthase II: SG1062.
(7) 3-Ketopimeloyl-[acp] methyl ester => 3-Hydroxypimeloyl-[acp] methyl ester. 3-Ketopimeloyl-[acp] methyl ester + NADPH + H+ <=> 3-Hydroxypimeloyl-[acp] methyl ester + NADP+ (R10120, EC 1.1.1.100). Catalysed by 3-oxoacyl-[acyl-carrier protein] reductase: SG1060.
(8) 3-Hydroxypimeloyl-[acp] methyl ester => Enoylpimeloyl-[acp] methyl ester. 3-Hydroxypimeloyl-[acp] methyl ester <=> Enoylpimeloyl-[acp] methyl ester + H2O (R10121, EC 4.2.1.59). Catalysed by 3-hydroxyacyl-[acyl-carrier-protein] dehydratase: SG1932.
(9) Enoylpimeloyl-[acp] methyl ester => Pimeloyl-[acyl-carrier protein] methyl ester. Enoylpimeloyl-[acp] methyl ester + NADPH + H+ <=> Pimeloyl-[acyl-carrier protein] methyl ester + NADP+ (R10122, EC 1.3.1.10). Catalysed by enoyl-[acyl-carrier protein] reductase I: SG1513.
(10) Pimeloyl-[acyl-carrier protein] methyl ester => Pimeloyl-[acyl-carrier protein]. Pimeloyl-[acyl-carrier protein] methyl ester + H2O <=> Pimeloyl-[acyl-carrier protein] + Methanol (R09725, EC 3.1.1.85). Catalysed by pimeloyl-[acyl-carrier protein] methyl ester esterase: SG2324.

## Riboflavin biosynthesis, plants and bacteria, GTP => riboflavin/FMN/FAD (module M00125, complete in this genome)
(1) GTP => 2,5-Diamino-6-(5-phospho-D-ribosylamino)pyrimidin-4(3H)-one. GTP + 4 H2O <=> Formate + 2,5-Diamino-6-(5-phospho-D-ribosylamino)pyrimidin-4(3H)-one + 2 Orthophosphate (R00425, EC 3.5.4.25). Catalysed by GTP cyclohydrolase II: SG1410.
(2) 2,5-Diamino-6-(5-phospho-D-ribosylamino)pyrimidin-4(3H)-one => 5-Amino-6-(5'-phosphoribosylamino)uracil. 2,5-Diamino-6-(5-phospho-D-ribosylamino)pyrimidin-4(3H)-one + H2O <=> 5-Amino-6-(5'-phosphoribosylamino)uracil + Ammonia (R03459, EC 3.5.4.26). Catalysed by diaminohydroxyphosphoribosylaminopyrimidine deaminase / 5-amino-6-(5-phosphoribosylamino)uracil reductase: SG0651.
(3) 5-Amino-6-(5'-phosphoribosylamino)uracil => 5-Amino-6-(5'-phospho-D-ribitylamino)uracil. 5-Amino-6-(5'-phospho-D-ribitylamino)uracil + NADP+ <=> 5-Amino-6-(5'-phosphoribosylamino)uracil + NADPH + H+ (R03458, EC 1.1.1.193). Catalysed by diaminohydroxyphosphoribosylaminopyrimidine deaminase / 5-amino-6-(5-phosphoribosylamino)uracil reductase: SG0651.
(4) 5-Amino-6-(5'-phospho-D-ribitylamino)uracil => 5-Amino-6-(1-D-ribitylamino)uracil. 5-Amino-6-(5'-phospho-D-ribitylamino)uracil + H2O <=> 5-Amino-6-(1-D-ribitylamino)uracil + Orthophosphate (R07280, EC 3.1.3.104). Catalysed by FMN hydrolase / 5-amino-6-(5-phospho-D-ribitylamino)uracil phosphatase: SG2343.
(5) New starting compound: D-Ribulose 5-phosphate => L-3,4-Dihydroxybutan-2-one 4-phosphate. D-Ribulose 5-phosphate <=> L-3,4-Dihydroxybutan-2-one 4-phosphate + Formate (R07281, EC 4.1.99.12). Catalysed by 3,4-dihydroxy 2-butanone 4-phosphate synthase: SG0263.
(6) 5-Amino-6-(1-D-ribitylamino)uracil + L-3,4-Dihydroxybutan-2-one 4-phosphate => 6,7-Dimethyl-8-(D-ribityl)lumazine. 5-Amino-6-(1-D-ribitylamino)uracil + L-3,4-Dihydroxybutan-2-one 4-phosphate <=> 6,7-Dimethyl-8-(D-ribityl)lumazine + 2 H2O + Orthophosphate (R04457, EC 2.5.1.78). Catalysed by 6,7-dimethyl-8-ribityllumazine synthase: SG0652.
(7) 6,7-Dimethyl-8-(D-ribityl)lumazine => Riboflavin. 2 6,7-Dimethyl-8-(D-ribityl)lumazine <=> Riboflavin + 5-Amino-6-(1-D-ribitylamino)uracil (R00066, EC 2.5.1.9). Catalysed by riboflavin synthase: SG1439.
(8) Riboflavin => FMN. ATP + Riboflavin <=> ADP + FMN (R00549, EC 2.7.1.26). Catalysed by riboflavin kinase / FMN adenylyltransferase: SG0413.
(9) FMN => FAD. ATP + FMN <=> Diphosphate + FAD (R00161, EC 2.7.7.2). Catalysed by riboflavin kinase / FMN adenylyltransferase: SG0413.

## Ubiquinone biosynthesis, prokaryotes, chorismate (+ polyprenyl-PP) => ubiquinol (module M00117, complete in this genome)
(1) Chorismate <=> 4-Hydroxybenzoate. 4-Hydroxybenzoate + Pyruvate <=> Chorismate (R01302, EC 4.1.3.40). Catalysed by chorismate lyase: SG2144.
(2) 4-Hydroxybenzoate + all-trans-Polyprenyl diphosphate => 4-Hydroxy-3-polyprenylbenzoate. all-trans-Polyprenyl diphosphate + 4-Hydroxybenzoate <=> 4-Hydroxy-3-polyprenylbenzoate + Diphosphate (R05000, EC 2.5.1.39). Catalysed by 4-hydroxybenzoate polyprenyltransferase: SG2143.
(3) 4-Hydroxy-3-polyprenylbenzoate => 2-Polyprenylphenol. 2-Polyprenylphenol + CO2 <=> 4-Hydroxy-3-polyprenylbenzoate (R04985, EC 4.1.1.98). Catalysed by 4-hydroxy-3-polyprenylbenzoate decarboxylase: SG0116; flavin prenyltransferase: SG1612.
(4) 2-Polyprenylphenol => 2-Polyprenyl-6-hydroxyphenol. 2-Polyprenylphenol + NADPH + H+ + Oxygen <=> 2-Polyprenyl-6-hydroxyphenol + NADP+ + H2O (R08768, EC 1.14.13.240). Catalysed by 2-polyprenylphenol 6-hydroxylase: SG2003.
(5) 2-Polyprenyl-6-hydroxyphenol => 2-Polyprenyl-6-methoxyphenol. 2-Polyprenyl-6-hydroxyphenol + S-Adenosyl-L-methionine <=> 2-Polyprenyl-6-methoxyphenol + S-Adenosyl-L-homocysteine (R08769, EC 2.1.1.222). Catalysed by 2-polyprenyl-6-hydroxyphenyl methylase / 3-demethylubiquinone-9 3-methyltransferase: SG1583.
(6) 2-Polyprenyl-6-methoxyphenol => 2-Methoxy-6-all-trans-polyprenyl-1,4-benzoquinol. 2-Polyprenyl-6-methoxyphenol + Oxygen <=> 2-Methoxy-6-all-trans-polyprenyl-1,4-benzoquinol + H2O (R12658, EC 1.14.13.-). Catalysed by 2-octaprenyl-6-methoxyphenol hydroxylase: SG2004.
(7) 2-Methoxy-6-all-trans-polyprenyl-1,4-benzoquinol => 5-Methoxy-2-methyl-3-(all-trans-polyprenyl)benzene-1,4-diol. S-Adenosyl-L-methionine + 2-Methoxy-6-all-trans-polyprenyl-1,4-benzoquinol <=> S-Adenosyl-L-homocysteine + 5-Methoxy-2-methyl-3-(all-trans-polyprenyl)benzene-1,4-diol (R09737, EC 2.1.1.201). Catalysed by demethylmenaquinone methyltransferase / 2-methoxy-6-polyprenyl-1,4-benzoquinol methylase: SG0109.
(8) 5-Methoxy-2-methyl-3-(all-trans-polyprenyl)benzene-1,4-diol => 3-Demethylubiquinol. 5-Methoxy-2-methyl-3-(all-trans-polyprenyl)benzene-1,4-diol + Reduced acceptor + Oxygen <=> 3-Demethylubiquinol + Acceptor + H2O (R12067, EC 1.14.99.60). Catalysed by 3-demethoxyubiquinol 3-hydroxylase: SG0812.
(9) 3-Demethylubiquinol => Ubiquinol. S-Adenosyl-L-methionine + 3-Demethylubiquinol <=> S-Adenosyl-L-homocysteine + Ubiquinol (R12657, EC 2.1.1.64). Catalysed by 2-polyprenyl-6-hydroxyphenyl methylase / 3-demethylubiquinone-9 3-methyltransferase: SG1583.

## Siroheme biosynthesis, glutamyl-tRNA => siroheme (module M00846, complete in this genome)
(1) L-Glutamyl-tRNA(Glu) => (S)-4-Amino-5-oxopentanoate. Reaction R04109 (SG1877), as in step 2 of module M00121.
(2) (S)-4-Amino-5-oxopentanoate => 5-Aminolevulinate. Reaction R02272 (SG0500), as in step 3 of module M00121.
(3) 5-Aminolevulinate => Porphobilinogen. Reaction R00036 (SG1529), as in step 4 of module M00121.
(4) Porphobilinogen => Hydroxymethylbilane. Reaction R00084 (SG2366), as in step 5 of module M00121.
(5) Hydroxymethylbilane => Uroporphyrinogen III. Reaction R03165 (SG2367), as in step 6 of module M00121.
(6) Uroporphyrinogen III => Precorrin 2. 2 S-Adenosyl-L-methionine + Uroporphyrinogen III <=> 2 S-Adenosyl-L-homocysteine + Precorrin 2 (R03194, EC 2.1.1.107). Catalysed by uroporphyrin-III C-methyltransferase / precorrin-2 dehydrogenase / sirohydrochlorin ferrochelatase: SG0520; uroporphyrin-III C-methyltransferase: SG2368.
(7) Precorrin 2 => Sirohydrochlorin. Precorrin 2 + NAD+ <=> Sirohydrochlorin + NADH + H+ (R03947, EC 1.3.1.76). Catalysed by uroporphyrin-III C-methyltransferase / precorrin-2 dehydrogenase / sirohydrochlorin ferrochelatase: SG0520.
(8) Sirohydrochlorin => Siroheme. Siroheme + 2 H+ <=> Fe2+ + Sirohydrochlorin (R02864, EC 4.99.1.4). Catalysed by uroporphyrin-III C-methyltransferase / precorrin-2 dehydrogenase / sirohydrochlorin ferrochelatase: SG0520.

## Tetrahydrofolate biosynthesis, GTP => THF (module M00126, complete in this genome)
(1) GTP => Formamidopyrimidine nucleoside triphosphate. GTP + H2O <=> Formamidopyrimidine nucleoside triphosphate (R00428, EC 3.5.4.16). Catalysed by GTP cyclohydrolase IA: SG0957.
(2) Formamidopyrimidine nucleoside triphosphate => 2,5-Diaminopyrimidine nucleoside triphosphate. Formamidopyrimidine nucleoside triphosphate + H2O <=> 2,5-Diaminopyrimidine nucleoside triphosphate + Formate (R05046, EC 3.5.4.16). Catalysed by GTP cyclohydrolase IA: SG0957.
(3) 2,5-Diaminopyrimidine nucleoside triphosphate <=> 2,5-Diamino-6-(5'-triphosphoryl-3',4'-trihydroxy-2'-oxopentyl)-amino-4-oxopyrimidine (R05048, EC 3.5.4.16). Catalysed by GTP cyclohydrolase IA: SG0957.
(4) 2,5-Diamino-6-(5'-triphosphoryl-3',4'-trihydroxy-2'-oxopentyl)-amino-4-oxopyrimidine => 7,8-Dihydroneopterin 3'-triphosphate. 7,8-Dihydroneopterin 3'-triphosphate + H2O <=> 2,5-Diamino-6-(5'-triphosphoryl-3',4'-trihydroxy-2'-oxopentyl)-amino-4-oxopyrimidine (R04639, EC 3.5.4.16). Catalysed by GTP cyclohydrolase IA: SG0957.
(5) 7,8-Dihydroneopterin 3'-triphosphate => Dihydroneopterin phosphate. 7,8-Dihydroneopterin 3'-triphosphate + H2O <=> Dihydroneopterin phosphate + Diphosphate (R04638, EC 3.6.1.67). Catalysed by dihydroneopterin triphosphate diphosphatase: SG1258.
(6) Dihydroneopterin phosphate => 7,8-Dihydroneopterin. Reaction R04621. No gene is listed for this step.
(7) 7,8-Dihydroneopterin => 6-(Hydroxymethyl)-7,8-dihydropterin. 7,8-Dihydroneopterin <=> Glycolaldehyde + 6-(Hydroxymethyl)-7,8-dihydropterin (R03504, EC 4.1.2.25). Catalysed by 7,8-dihydroneopterin aldolase/epimerase/oxygenase: SG0256.
(8) 6-(Hydroxymethyl)-7,8-dihydropterin => 6-Hydroxymethyl-7,8-dihydropterin diphosphate. ATP + 6-(Hydroxymethyl)-7,8-dihydropterin <=> AMP + 6-Hydroxymethyl-7,8-dihydropterin diphosphate (R03503, EC 2.7.6.3). Catalysed by 2-amino-4-hydroxy-6-hydroxymethyldihydropteridine diphosphokinase: SG0489.
(9) From the product of step 7: 6-(Hydroxymethyl)-7,8-dihydropterin => Dihydropteroate. 6-(Hydroxymethyl)-7,8-dihydropterin + 4-Aminobenzoate <=> Dihydropteroate + H2O (R03066, EC 2.5.1.15). Catalysed by dihydropteroate synthase: SG0372.
(10) From the product of step 8: 6-Hydroxymethyl-7,8-dihydropterin diphosphate => Dihydropteroate. 6-Hydroxymethyl-7,8-dihydropterin diphosphate + 4-Aminobenzoate <=> Diphosphate + Dihydropteroate (R03067, EC 2.5.1.15). Catalysed by dihydropteroate synthase: SG0372.
(11) Dihydropteroate => Dihydrofolate. ATP + Dihydropteroate + L-Glutamate <=> ADP + Orthophosphate + Dihydrofolate (R02237, EC 6.3.2.12, 6.3.2.17). Catalysed by dihydrofolate synthase / folylpolyglutamate synthase: SG1616.
(12) Dihydrofolate <=> Tetrahydrofolate. Tetrahydrofolate + NAD+ <=> Dihydrofolate + NADH + H+ (R00936, EC 1.5.1.3). Catalysed by dihydrofolate reductase: SG0421. Alternatively: Tetrahydrofolate + NADP+ <=> Dihydrofolate + NADPH + H+ (R00939, EC 1.5.1.3). Catalysed by dihydrofolate reductase: SG0421.

## De novo pyrimidine biosynthesis, glutamine (+ PRPP) => UMP (module M00051, complete in this genome)
(1) L-Glutamine => Carbamoyl phosphate. 2 ATP + L-Glutamine + HCO3- + H2O <=> 2 ADP + Orthophosphate + L-Glutamate + Carbamoyl phosphate (R00575, EC 6.3.5.5). Catalysed by carbamoyl-phosphate synthase large subunit: SG0420; carbamoyl-phosphate synthase small subunit: SG0419.
(2) Carbamoyl phosphate => N-Carbamoyl-L-aspartate. Carbamoyl phosphate + L-Aspartate <=> Orthophosphate + N-Carbamoyl-L-aspartate (R01397, EC 2.1.3.2). Catalysed by aspartate carbamoyltransferase catalytic subunit: SG2115; aspartate carbamoyltransferase regulatory subunit: SG2116.
(3) N-Carbamoyl-L-aspartate => (S)-Dihydroorotate. (S)-Dihydroorotate + H2O <=> N-Carbamoyl-L-aspartate (R01993, EC 3.5.2.3). Catalysed by dihydroorotase: SG1051.
(4) (S)-Dihydroorotate => Orotate. (S)-Dihydroorotate + Quinone <=> Orotate + Hydroquinone (R01868, EC 1.3.5.2). Catalysed by dihydroorotate dehydrogenase: SG1018.
(5) Orotate + 5-Phospho-alpha-D-ribose 1-diphosphate => Orotidine 5'-phosphate. Orotidine 5'-phosphate + Diphosphate <=> Orotate + 5-Phospho-alpha-D-ribose 1-diphosphate (R01870, EC 2.4.2.10). Catalysed by orotate phosphoribosyltransferase: SG2212.
(6) Orotidine 5'-phosphate => UMP. Orotidine 5'-phosphate <=> UMP + CO2 (R00965, EC 4.1.1.23). Catalysed by orotidine-5'-phosphate decarboxylase: SG1414.

## Pyrimidine ribonucleotide biosynthesis, UMP => UDP/UTP,CDP/CTP (module M00052, complete in this genome)
(1) UMP <=> UDP. ATP + UMP <=> ADP + UDP (R00158, EC 2.7.4.22). Catalysed by uridylate kinase: SG1941.
(2) UDP <=> UTP. ATP + UDP <=> ADP + UTP (R00156, EC 2.7.4.6). Catalysed by nucleoside-diphosphate kinase: SG1764.
(3) UTP => CTP. ATP + UTP + Ammonia <=> ADP + Orthophosphate + CTP (R00571, EC 6.3.4.2). Catalysed by CTP synthase: SG0512. Alternatively: ATP + UTP + L-Glutamine + H2O <=> ADP + Orthophosphate + CTP + L-Glutamate (R00573, EC 6.3.4.2). Catalysed by CTP synthase: SG0512.
(4) CTP <=> CDP. ATP + CDP <=> ADP + CTP (R00570, EC 2.7.4.6). Catalysed by nucleoside-diphosphate kinase: SG1764.

## NAD biosynthesis, aspartate => quinolinate => NAD (module M00115, complete in this genome)
(1) L-Aspartate => Iminoaspartate. L-Aspartate + Oxygen <=> Iminoaspartate + Hydrogen peroxide (R00481, EC 1.4.3.16). Catalysed by L-aspartate oxidase: SG1794.
(2) Iminoaspartate => Quinolinate. Quinolinate + 2 H2O + Orthophosphate <=> Iminoaspartate + Glycerone phosphate (R04292, EC 2.5.1.72). Catalysed by quinolinate synthase: SG0889.
(3) Quinolinate => Nicotinate D-ribonucleotide. Nicotinate D-ribonucleotide + Diphosphate + CO2 <=> Quinolinate + 5-Phospho-alpha-D-ribose 1-diphosphate (R03348, EC 2.4.2.19). Catalysed by nicotinate-nucleotide pyrophosphorylase (carboxylating): SG0464.
(4) Nicotinate D-ribonucleotide => Deamino-NAD+. ATP + Nicotinate D-ribonucleotide <=> Diphosphate + Deamino-NAD+ (R03005, EC 2.7.7.18). Catalysed by nicotinate-nucleotide adenylyltransferase: SG0800.
(5) Deamino-NAD+ => NAD+. ATP + Deamino-NAD+ + Ammonia <=> AMP + Diphosphate + NAD+ (R00189, EC 6.3.1.5). Catalysed by NAD+ synthase: SG1866.

## Pantothenate biosynthesis, valine/L-aspartate => pantothenate (module M00119, complete in this genome)
(1) L-Valine <=> 3-Methyl-2-oxobutanoic acid. L-Valine + 2-Oxoglutarate <=> 3-Methyl-2-oxobutanoic acid + L-Glutamate (R01214, EC 2.6.1.42). Catalysed by branched-chain amino acid aminotransferase: SG2395.
(2) 3-Methyl-2-oxobutanoic acid => 2-Dehydropantoate. 5,10-Methylenetetrahydrofolate + 3-Methyl-2-oxobutanoic acid + H2O <=> Tetrahydrofolate + 2-Dehydropantoate (R01226, EC 2.1.2.11). Catalysed by 3-methyl-2-oxobutanoate hydroxymethyltransferase: SG0488.
(3) 2-Dehydropantoate => (R)-Pantoate. (R)-Pantoate + NADP+ <=> 2-Dehydropantoate + NADPH + H+ (R02472, EC 1.1.1.169). Catalysed by 2-dehydropantoate 2-reductase: SG0661.
(4) New starting compound: L-Aspartate => beta-Alanine. L-Aspartate <=> beta-Alanine + CO2 (R00489, EC 4.1.1.11). Catalysed by aspartate 1-decarboxylase: SG0486.
(5) (R)-Pantoate + beta-Alanine => Pantothenate. ATP + (R)-Pantoate + beta-Alanine <=> AMP + Diphosphate + Pantothenate (R02473, EC 6.3.2.1). Catalysed by pantoate--beta-alanine ligase: SG0487.

## Coenzyme A biosynthesis, pantothenate => CoA (module M00120, complete in this genome)
(1) Pantothenate => D-4'-Phosphopantothenate. ATP + Pantothenate <=> ADP + D-4'-Phosphopantothenate (R03018, EC 2.7.1.33). Catalysed by type I pantothenate kinase: SG0126.
(2) D-4'-Phosphopantothenate => (R)-4'-Phosphopantothenoyl-L-cysteine. CTP + D-4'-Phosphopantothenate + L-Cysteine <=> CMP + Diphosphate + (R)-4'-Phosphopantothenoyl-L-cysteine (R04231, EC 6.3.2.5). Catalysed by phosphopantothenoylcysteine decarboxylase / phosphopantothenate---cysteine ligase: SG2209.
(3) (R)-4'-Phosphopantothenoyl-L-cysteine => Pantetheine 4'-phosphate. (R)-4'-Phosphopantothenoyl-L-cysteine <=> Pantetheine 4'-phosphate + CO2 (R03269, EC 4.1.1.36). Catalysed by phosphopantothenoylcysteine decarboxylase / phosphopantothenate---cysteine ligase: SG2209.
(4) Pantetheine 4'-phosphate => Dephospho-CoA. ATP + Pantetheine 4'-phosphate <=> Diphosphate + Dephospho-CoA (R03035, EC 2.7.7.3). Catalysed by pantetheine-phosphate adenylyltransferase: SG2205.
(5) Dephospho-CoA => CoA. ATP + Dephospho-CoA <=> ADP + CoA (R00130, EC 2.7.1.24). Catalysed by dephospho-CoA kinase: SG0461.

## Biotin biosynthesis, pimeloyl-ACP/CoA => biotin (module M00123, complete in this genome)
(1) Pimeloyl-[acyl-carrier protein] => 8-Amino-7-oxononanoate. Pimeloyl-[acyl-carrier protein] + L-Alanine <=> 8-Amino-7-oxononanoate + Acyl-carrier protein + CO2 (R10124, EC 2.3.1.47). Catalysed by 8-amino-7-oxononanoate synthase: SG0904.
(2) New starting compound: Pimeloyl-CoA => 8-Amino-7-oxononanoate. Pimeloyl-CoA + L-Alanine <=> 8-Amino-7-oxononanoate + CoA + CO2 (R03210, EC 2.3.1.47). Catalysed by 8-amino-7-oxononanoate synthase: SG0904.
(3) 8-Amino-7-oxononanoate => 7,8-Diaminononanoate. S-Adenosyl-L-methionine + 8-Amino-7-oxononanoate <=> S-Adenosyl-4-methylthio-2-oxobutanoate + 7,8-Diaminononanoate (R03231, EC 2.6.1.62). Catalysed by adenosylmethionine---8-amino-7-oxononanoate aminotransferase: SG0902.
(4) 7,8-Diaminononanoate => Dethiobiotin. ATP + 7,8-Diaminononanoate + CO2 <=> ADP + Orthophosphate + Dethiobiotin (R03182, EC 6.3.3.3). Catalysed by dethiobiotin synthetase: SG0906, SG1466.
(5) Dethiobiotin => Biotin. Dethiobiotin + Sulfur donor + 2 S-Adenosyl-L-methionine + 2 e- + 2 H+ <=> Biotin + 2 L-Methionine + 2 5'-Deoxyadenosine (R01078, EC 2.8.1.6). Catalysed by biotin synthase: SG0903.

## Adenine ribonucleotide biosynthesis, IMP => ADP,ATP (module M00049, complete in this genome)
(1) IMP => N6-(1,2-Dicarboxyethyl)-AMP. GTP + IMP + L-Aspartate <=> GDP + Orthophosphate + N6-(1,2-Dicarboxyethyl)-AMP (R01135, EC 6.3.4.4). Catalysed by adenylosuccinate synthase: SG0342.
(2) N6-(1,2-Dicarboxyethyl)-AMP => AMP. N6-(1,2-Dicarboxyethyl)-AMP <=> Fumarate + AMP (R01083, EC 4.3.2.2). Catalysed by adenylosuccinate lyase: SG1083.
(3) AMP => ADP. ATP + AMP <=> 2 ADP (R00127, EC 2.7.4.3). Catalysed by adenylate kinase: SG0693.
(4) ADP => ATP. ATP + NDP <=> ADP + Nucleoside triphosphate (R00331, EC 2.7.4.6). Catalysed by nucleoside-diphosphate kinase: SG1764.

## Lipoic acid biosynthesis, plants and bacteria, octanoyl-ACP => dihydrolipoyl-E2/H (module M00881, complete in this genome)
(1) Octanoyl-[acp] => [Lipoyl-carrier protein E2]-N6-octanoyl-L-lysine. Octanoyl-[acp] + Lipoyl-carrier protein E2 <=> [Lipoyl-carrier protein E2]-N6-octanoyl-L-lysine + Acyl-carrier protein (R12427, EC 2.3.1.181). Catalysed by lipoyl(octanoyl) transferase: SG0793.
(2) [Lipoyl-carrier protein E2]-N6-octanoyl-L-lysine => Enzyme N6-(dihydrolipoyl)lysine. [Lipoyl-carrier protein E2]-N6-octanoyl-L-lysine + [Fe-S] cluster scaffold protein carrying a [4Fe-4S]2+ cluster + 2 S-Adenosyl-L-methionine + 2 Reduced [2Fe-2S] ferredoxin + 8 H+ <=> Enzyme N6-(dihydrolipoyl)lysine + [Fe-S] cluster scaffold protein + 2 Hydrogen sulfide + 4 Fe2+ + 2 L-Methionine + 2 5'-Deoxyadenosine + 2 Oxidized [2Fe-2S] ferredoxin (R12423, EC 2.8.1.8). Catalysed by lipoyl synthase: SG0792.
(3) From the substrate of step 1: Octanoyl-[acp] => [Glycine cleavage system H]-N6-octanoyl-L-lysine. Octanoyl-[acp] + Glycine cleavage system H <=> [Glycine cleavage system H]-N6-octanoyl-L-lysine + Acyl-carrier protein (R12428, EC 2.3.1.181). Catalysed by lipoyl(octanoyl) transferase: SG0793.
(4) [Glycine cleavage system H]-N6-octanoyl-L-lysine => Dihydrolipoylprotein. [Glycine cleavage system H]-N6-octanoyl-L-lysine + [Fe-S] cluster scaffold protein carrying a [4Fe-4S]2+ cluster + 2 S-Adenosyl-L-methionine + 2 Reduced [2Fe-2S] ferredoxin + 8 H+ <=> Dihydrolipoylprotein + [Fe-S] cluster scaffold protein + 2 Hydrogen sulfide + 4 Fe2+ + 2 L-Methionine + 2 5'-Deoxyadenosine + 2 Oxidized [2Fe-2S] ferredoxin (R12424, EC 2.8.1.8). Catalysed by lipoyl synthase: SG0792.

## Glutathione biosynthesis, glutamate => glutathione (module M00118, complete in this genome)
(1) L-Glutamate => gamma-L-Glutamyl-L-cysteine. ATP + L-Glutamate + L-Cysteine <=> ADP + Orthophosphate + gamma-L-Glutamyl-L-cysteine (R00894, EC 6.3.2.2). Catalysed by glutamate---cysteine ligase: SG0541.
(2) gamma-L-Glutamyl-L-cysteine => Glutathione. ATP + gamma-L-Glutamyl-L-cysteine + Glycine <=> ADP + Orthophosphate + Glutathione (R00497, EC 6.3.2.3). Catalysed by glutathione synthase: SG2022.

## Ubiquinone biosynthesis, O2-independent, prokaryotes, chorismate (+ polyprenyl-PP) => ubiquinol (module M00989, partly present)
(1) Chorismate <=> 4-Hydroxybenzoate. Reaction R01302 (SG2144), as in step 1 of module M00117.
(2) 4-Hydroxybenzoate + all-trans-Polyprenyl diphosphate => 4-Hydroxy-3-polyprenylbenzoate. Reaction R05000 (SG2143), as in step 2 of module M00117.
(3) 4-Hydroxy-3-polyprenylbenzoate => 2-Polyprenylphenol. Reaction R04985 (SG0116, SG1612), as in step 3 of module M00117.
(4) 2-Polyprenylphenol => 2-Polyprenyl-6-hydroxyphenol. 2-Polyprenylphenol + Prephenate + Acceptor <=> 2-Polyprenyl-6-hydroxyphenol + Phenylpyruvate + CO2 + Reduced acceptor (R13439, EC 1.97.1.15). Catalysed by 2-(all-trans-polyprenyl)phenol 6-hydroxylase (prephenate) UbiU: SG0384.
(5) 2-Polyprenyl-6-hydroxyphenol => 2-Polyprenyl-6-methoxyphenol. Reaction R08769 (SG1583), as in step 5 of module M00117.
(6) 2-Polyprenyl-6-methoxyphenol => 2-Methoxy-6-all-trans-polyprenyl-1,4-benzoquinol. 2-Polyprenyl-6-methoxyphenol + Prephenate + Acceptor <=> 2-Methoxy-6-all-trans-polyprenyl-1,4-benzoquinol + Phenylpyruvate + CO2 + Reduced acceptor (R13440, EC 1.97.1.15). Catalysed by 2-(all-trans-polyprenyl)phenol 6-hydroxylase (prephenate) UbiU: SG0384.
(7) 2-Methoxy-6-all-trans-polyprenyl-1,4-benzoquinol => 5-Methoxy-2-methyl-3-(all-trans-polyprenyl)benzene-1,4-diol. Reaction R09737 (SG0109), as in step 7 of module M00117.
(8) 5-Methoxy-2-methyl-3-(all-trans-polyprenyl)benzene-1,4-diol => 3-Demethylubiquinol. 5-Methoxy-2-methyl-3-(all-trans-polyprenyl)benzene-1,4-diol + Prephenate + Acceptor <=> 3-Demethylubiquinol + Phenylpyruvate + CO2 + Reduced acceptor (R13441, EC 1.97.1.15). Catalysed by 2-(all-trans-polyprenyl)phenol 6-hydroxylase (prephenate) UbiU: SG0384.
(9) 3-Demethylubiquinol => Ubiquinol. Reaction R12657 (SG1583), as in step 9 of module M00117.

## Pyridoxal phosphate biosynthesis, erythrose-4P => pyridoxal-P (module M00124, partly present)
(1) D-Erythrose 4-phosphate <=> 4-Phospho-D-erythronate. Reaction R01825. No gene is listed for this step.
(2) 4-Phospho-D-erythronate <=> 2-Oxo-3-hydroxy-4-phosphobutanoate. 4-Phospho-D-erythronate + NAD+ <=> 2-Oxo-3-hydroxy-4-phosphobutanoate + NADH + H+ (R04210, EC 1.1.1.290). Catalysed by erythronate-4-phosphate dehydrogenase: SG1621.
(3) 2-Oxo-3-hydroxy-4-phosphobutanoate <=> O-Phospho-4-hydroxy-L-threonine. O-Phospho-4-hydroxy-L-threonine + 2-Oxoglutarate <=> 2-Oxo-3-hydroxy-4-phosphobutanoate + L-Glutamate (R05085, EC 2.6.1.52). Catalysed by phosphoserine aminotransferase: SG0990.
(4) O-Phospho-4-hydroxy-L-threonine => 2-Amino-3-oxo-4-phosphonooxybutyrate. O-Phospho-4-hydroxy-L-threonine + NAD+ <=> 2-Amino-3-oxo-4-phosphonooxybutyrate + NADH + H+ (R05681, EC 1.1.1.262). Catalysed by 4-hydroxythreonine-4-phosphate dehydrogenase: SG0425.
(5) 2-Amino-3-oxo-4-phosphonooxybutyrate => 3-Amino-2-oxopropyl phosphate. 2-Amino-3-oxo-4-phosphonooxybutyrate <=> 3-Amino-2-oxopropyl phosphate + CO2 (R07406, EC 1.1.1.262). Catalysed by 4-hydroxythreonine-4-phosphate dehydrogenase: SG0425.
(6) 3-Amino-2-oxopropyl phosphate => Pyridoxine phosphate. 3-Amino-2-oxopropyl phosphate + 1-Deoxy-D-xylulose 5-phosphate <=> Pyridoxine phosphate + Orthophosphate + 2 H2O (R05838, EC 2.6.99.2). Catalysed by pyridoxine 5-phosphate synthase: SG1784.
(7) Pyridoxine phosphate => Pyridoxal phosphate. Pyridoxine phosphate + Oxygen <=> Hydrogen peroxide + Pyridoxal phosphate (R00278, EC 1.4.3.5). Catalysed by pyridoxamine 5'-phosphate oxidase: SG1447.

## C1-unit interconversion, prokaryotes (module M00140, partly present)
(1) Tetrahydrofolate => 5,10-Methylenetetrahydrofolate. 5,10-Methylenetetrahydrofolate + Glycine + H2O <=> Tetrahydrofolate + L-Serine (R00945, EC 2.1.2.1). Catalysed by glycine hydroxymethyltransferase: SG1775.
(2) 5,10-Methylenetetrahydrofolate <=> 5,10-Methenyltetrahydrofolate. 5,10-Methylenetetrahydrofolate + NADP+ <=> 5,10-Methenyltetrahydrofolate + NADPH (R01220, EC 1.5.1.5). Catalysed by methylenetetrahydrofolate dehydrogenase (NADP+) / methenyltetrahydrofolate cyclohydrolase: SG0706.
(3) 5,10-Methenyltetrahydrofolate <=> 10-Formyltetrahydrofolate. 5,10-Methenyltetrahydrofolate + H2O <=> 10-Formyltetrahydrofolate + H+ (R01655, EC 3.5.4.9). Catalysed by methylenetetrahydrofolate dehydrogenase (NADP+) / methenyltetrahydrofolate cyclohydrolase: SG0706.
(4) 10-Formyltetrahydrofolate => Tetrahydrofolate. Reaction R00943. No gene is listed for this step.

## Further reactions
* Adenylyl-[sulfur-carrier protein] => Thiocarboxy-[sulfur-carrier protein]. [Enzyme]-S-sulfanylcysteine + Adenylyl-[sulfur-carrier protein] + Reduced acceptor <=> AMP + Thiocarboxy-[sulfur-carrier protein] + [Enzyme]-cysteine + Acceptor (R07461, EC 2.8.1.4). Catalysed by tRNA uracil 4-sulfurtransferase: SG0659.
* L-Tyrosine => Iminoglycine. L-Tyrosine + S-Adenosyl-L-methionine + Reduced acceptor <=> Iminoglycine + 4-Cresol + 5'-Deoxyadenosine + L-Methionine + Acceptor (R10246, EC 4.1.99.19). Catalysed by 2-iminoacetate synthase: SG0136.
* Thiamin monophosphate => Thiamin diphosphate. ATP + Thiamin monophosphate <=> ADP + Thiamin diphosphate (R00617, EC 2.7.4.16). Catalysed by thiamine-monophosphate kinase: SG0654.
* Demethylmenaquinol => Menaquinol. Demethylmenaquinol + S-Adenosyl-L-methionine <=> Menaquinol + S-Adenosyl-L-homocysteine (R09736, EC 2.1.1.163). Catalysed by demethylmenaquinone methyltransferase / 2-methoxy-6-polyprenyl-1,4-benzoquinol methylase: SG0109.
* Coproporphyrin III => Fe-coproporphyrin III. Fe-coproporphyrin III + 2 H+ <=> Coproporphyrin III + Fe2+ (R11329, EC 4.99.1.9). Catalysed by protoporphyrin/coproporphyrin ferrochelatase: SG0694.
* D-Fructose 6-phosphate => D-Mannose 6-phosphate. D-Mannose 6-phosphate <=> D-Fructose 6-phosphate (R00772, EC 5.3.1.8). Catalysed by mannose-6-phosphate isomerase: SG1461.
* D-Glucose 1-phosphate => UDP-glucose. UTP + D-Glucose 1-phosphate <=> Diphosphate + UDP-glucose (R00289, EC 2.7.7.9). Catalysed by UTP--glucose-1-phosphate uridylyltransferase: SG1113, SG1367.
* UDP-glucose => UDP-glucuronate. UDP-glucose + H2O + 2 NAD+ <=> UDP-glucuronate + 2 NADH + 2 H+ (R00286, EC 1.1.1.22). Catalysed by UDPglucose 6-dehydrogenase: SG1368.
* (8S)-3',8-Cyclo-7,8-dihydroguanosine 5'-triphosphate => Precursor Z. (8S)-3',8-Cyclo-7,8-dihydroguanosine 5'-triphosphate + H2O <=> Precursor Z + Diphosphate (R11372, EC 4.6.1.17). Catalysed by cyclic pyranopterin monophosphate synthase: SG0909.
* Adenylated molybdopterin => Molybdoenzyme molybdenum cofactor. Adenylated molybdopterin + Molybdate <=> Molybdoenzyme molybdenum cofactor + AMP + H2O (R09735, EC 2.10.1.1). Catalysed by molybdopterin molybdotransferase: SG0920.
* 8-Amino-7-(carboxyamino)nonanoate => Dethiobiotin. 8-Amino-7-(carboxyamino)nonanoate + ATP <=> Dethiobiotin + ADP + Orthophosphate (R12934, EC 6.3.3.3). Catalysed by dethiobiotin synthetase: SG0906, SG1466.
* Chorismate => 4-Amino-4-deoxychorismate. Chorismate + L-Glutamine <=> 4-Amino-4-deoxychorismate + L-Glutamate (R01716, EC 2.6.1.85). Catalysed by para-aminobenzoate synthetase component II: SG2302; para-aminobenzoate synthetase component I: SG1329.
* 4-Amino-4-deoxychorismate => 4-Aminobenzoate. 4-Amino-4-deoxychorismate <=> 4-Aminobenzoate + Pyruvate (R05553, EC 4.1.3.38). Catalysed by 4-amino-4-deoxychorismate lyase: SG1063.
* Phylloquinone => Phylloquinol. Phylloquinone + NADH + H+ <=> Phylloquinol + NAD+ (R03816, EC 1.6.5.2). Catalysed by NAD(P)H dehydrogenase (quinone): SG2098.
* Heme => Heme O. Heme + H2O + trans,trans-Farnesyl diphosphate <=> Heme O + Diphosphate (R07411, EC 2.5.1.141). Catalysed by heme o synthase: SG0663.
* GTP => 7,8-Dihydroneopterin 3'-triphosphate. GTP + H2O <=> 7,8-Dihydroneopterin 3'-triphosphate + Formate (R00424, EC 3.5.4.16). Catalysed by GTP cyclohydrolase IA: SG0957.
* 7,8-Dihydroneopterin 3'-triphosphate => 6-Pyruvoyltetrahydropterin. 7,8-Dihydroneopterin 3'-triphosphate <=> 6-Pyruvoyltetrahydropterin + Triphosphate (R04286, EC 4.2.3.12). Catalysed by 6-pyruvoyltetrahydropterin/6-carboxytetrahydropterin synthase: SG0515.
* Menaquinone => Menaquinol. Menaquinone + H+ + NADH <=> Menaquinol + NAD+ (R02964, EC 1.6.5.2). Catalysed by NAD(P)H dehydrogenase (quinone): SG2098.
* NAD+ => NADP+. ATP + NAD+ <=> ADP + NADP+ (R00104, EC 2.7.1.23). Catalysed by NAD+ kinase: SG1799.
* Dihydrofolate <=> Folate. Dihydrofolate + NAD+ <=> Folate + NADH + H+ (R02235, EC 1.5.1.3). Catalysed by dihydrofolate reductase: SG0421.
* Folate => Tetrahydrofolate. Tetrahydrofolate + 2 NAD+ <=> Folate + 2 NADH + 2 H+ (R00937, EC 1.5.1.3). Catalysed by dihydrofolate reductase: SG0421.
* Tetrahydrofolate <=> THF-L-glutamate. ATP + Tetrahydrofolate + L-Glutamate <=> ADP + Orthophosphate + THF-L-glutamate (R00942, EC 6.3.2.17). Catalysed by dihydrofolate synthase / folylpolyglutamate synthase: SG1616.
* Folate => Tetrahydrofolate. Tetrahydrofolate + 2 NADP+ <=> Folate + 2 NADPH + 2 H+ (R00940, EC 1.5.1.3). Catalysed by dihydrofolate reductase: SG0421.
* Dihydrofolate <=> Folate. Dihydrofolate + NADP+ <=> Folate + NADPH + H+ (R02236, EC 1.5.1.3). Catalysed by dihydrofolate reductase: SG0421.
* UDP-glucuronate <=> UDP-D-galacturonate (R01385, EC 5.1.3.6). Catalysed by UDP-glucuronate 4-epimerase: SG1369.
* 5-(2-Hydroxyethyl)-4-methylthiazole => 4-Methyl-5-(2-phosphooxyethyl)thiazole. ATP + 5-(2-Hydroxyethyl)-4-methylthiazole <=> ADP + 4-Methyl-5-(2-phosphooxyethyl)thiazole (R04448, EC 2.7.1.50). Catalysed by hydroxyethylthiazole kinase: SG1739.
* Enzyme N6-(dihydrolipoyl)lysine <=> Enzyme N6-(lipoyl)lysine. Enzyme N6-(dihydrolipoyl)lysine + NAD+ <=> Enzyme N6-(lipoyl)lysine + NADH + H+ (R07618, EC 1.8.1.4). Catalysed by dihydrolipoyl dehydrogenase: SG0469.
* L-Methionine => S-Adenosyl-L-methionine. Orthophosphate + Diphosphate + S-Adenosyl-L-methionine <=> ATP + L-Methionine + H2O (R00177, EC 2.5.1.6). Catalysed by S-adenosylmethionine synthetase: SG2019.
* Nicotinate => Nicotinate D-ribonucleotide. Nicotinate D-ribonucleotide + Diphosphate + ADP + Orthophosphate <=> Nicotinate + 5-Phospho-alpha-D-ribose 1-diphosphate + ATP + H2O + H+ (R01724, EC 6.3.4.21). Catalysed by nicotinate phosphoribosyltransferase: SG1016.
* L-Cysteine => [Enzyme]-S-sulfanylcysteine. [Enzyme]-cysteine + L-Cysteine <=> [Enzyme]-S-sulfanylcysteine + L-Alanine (R07460, EC 2.8.1.7). Catalysed by cysteine desulfurase: SG1769.
* 7,8-Dihydrobiopterin => Tetrahydrobiopterin. Tetrahydrobiopterin + NADP+ <=> 7,8-Dihydrobiopterin + NADPH + H+ (R11765, EC 1.5.1.3). Catalysed by dihydrofolate reductase: SG0421.
* THF-polyglutamate <=> THF-polyglutamate. ATP + THF-polyglutamate(n) + L-Glutamate <=> ADP + Orthophosphate + THF-polyglutamate(n+1) (R04241, EC 6.3.2.17). Catalysed by dihydrofolate synthase / folylpolyglutamate synthase: SG1616.

## Other genes on the map
* SG0385: conserved hypothetical protein [K24843]

## Modules complete in this genome
* Riboflavin biosynthesis, plants and bacteria, GTP => riboflavin/FMN/FAD (M00125)
* Tetrahydrofolate biosynthesis, GTP => THF (M00126)
* Adenine ribonucleotide biosynthesis, IMP => ADP,ATP (M00049)
* De novo pyrimidine biosynthesis, glutamine (+ PRPP) => UMP (M00051)
* Pyrimidine ribonucleotide biosynthesis, UMP => UDP/UTP,CDP/CTP (M00052)
* NAD biosynthesis, aspartate => quinolinate => NAD (M00115)
* Ubiquinone biosynthesis, prokaryotes, chorismate (+ polyprenyl-PP) => ubiquinol (M00117)
* Glutathione biosynthesis, glutamate => glutathione (M00118)
* Pantothenate biosynthesis, valine/L-aspartate => pantothenate (M00119)
* Coenzyme A biosynthesis, pantothenate => CoA (M00120)
* Heme biosynthesis, plants and bacteria, glutamate => heme (M00121)
* Biotin biosynthesis, pimeloyl-ACP/CoA => biotin (M00123)
* Pimeloyl-ACP biosynthesis, BioC-BioH pathway, malonyl-ACP => pimeloyl-ACP (M00572)
* Siroheme biosynthesis, glutamyl-tRNA => siroheme (M00846)
* Lipoic acid biosynthesis, plants and bacteria, octanoyl-ACP => dihydrolipoyl-E2/H (M00881)
